Cardiolipin Biosynthesis CL(16:0/18:2(9Z,12Z)/20:4(8Z,11Z,14Z,17Z)/22:1(13Z)) (SMP0098591, PW099614)

Organism: Drosophila melanogaster
Category: Metabolite Pathway / Metabolic

Description
Cardiolipin (CL) is an important component of the inner mitochondrial membrane where it constitutes about 20% of the total lipid composition. It is essential for the optimal function of numerous enzymes that are involved in mitochondrial energy metabolism (Wikipedia). Cardiolipin biosynthesis occurs mainly in the mitochondria, but there also exists an alternative synthesis route for CDP-diacylglycerol that takes place in the endoplasmic reticulum. This second route may supplement this pathway. All membrane-localized enzymes are coloured dark green in the image. First, dihydroxyacetone phosphate (or glycerone phosphate) from glycolysis is used by the cytosolic enzyme glycerol-3-phosphate dehydrogenase [NAD(+)] to synthesize sn-glycerol 3-phosphate. Second, the mitochondrial outer membrane enzyme glycerol-3-phosphate acyltransferase esterifies an acyl-group to the sn-1 position of sn-glycerol 3-phosphate to form 1-acyl-sn-glycerol 3-phosphate (lysophosphatidic acid or LPA). Third, the enzyme 1-acyl-sn-glycerol-3-phosphate acyltransferase converts LPA into phosphatidic acid (PA or 1,2-diacyl-sn-glycerol 3-phosphate) by esterifying an acyl-group to the sn-2 position of the glycerol backbone. PA is then transferred to the inner mitochondrial membrane to continue cardiolipin synthesis. Fourth, magnesium-dependent phosphatidate cytidylyltransferase catalyzes the conversion of PA into CDP-diacylglycerol. Fifth, CDP-diacylglycerol--glycerol-3-phosphate 3-phosphatidyltransferase synthesizes phosphatidylglycerophosphate (PGP). Sixth, phosphatidylglycerophosphatase and protein-tyrosine phosphatase dephosphorylates PGP to form phosphatidylglycerol (PG). Last, cardiolipin synthase catalyzes the synthesis of cardiolipin by transferring a phosphatidyl group from a second CDP-diacylglycerol to PG. It requires a divalent metal cation cofactor.

Proteins
Phosphatidate cytidylyltransferase (CdsA-RA, B6IDT4); BcDNA.GH07066 (mino, Q9Y137); 1-acyl-sn-glycerol-3-phosphate acyltransferase (Agpat1, Q9VYJ4); Glycerol-3-phosphate dehydrogenase [NAD(+)], cytoplasmic (Gpdh, Q9VML0); CDP-diacylglycerol--glycerol-3-phosphate 3-phosphatidyltransferase (PL D, Q9VE36); Phosphatidylglycerophosphatase and protein-tyrosine phosphatase 1 (PTPMT1, Q9VCI6); Probable cardiolipin synthase (CMP-forming) (CLS, Q9VBN4)

Metabolites
CDP-DG(16:0/18:2(9Z,12Z)); CDP-DG(20:4(8Z,11Z,14Z,17Z)/22:1(13Z)); CL(16:0/18:2(9Z,12Z)/20:4(8Z,11Z,14Z,17Z)/22:1(13Z)); Coenzyme A; Cytidine monophosphate; Cytidine triphosphate; Dihydroxyacetone phosphate; Glycerol 3-phosphate; Hydrogen Ion; LPA(16:0/0:0); Linoleoyl-CoA; NAD; NADH; PA(16:0/18:2(9Z,12Z)); PG(16:0/18:2(9Z,12Z)); PGP(16:0/18:2(9Z,12Z)); Palmityl-CoA; Phosphate; Pyrophosphate; Water

Steps
1. NADH + Dihydroxyacetone phosphate + Hydrogen Ion => NAD + Glycerol 3-phosphate; catalysed by Glycerol-3-phosphate dehydrogenase [NAD(+)], cytoplasmic (Gpdh)
2. Palmityl-CoA + Glycerol 3-phosphate => Coenzyme A + LPA(16:0/0:0); catalysed by BcDNA.GH07066 (mino)
3. Linoleoyl-CoA + LPA(16:0/0:0) => Coenzyme A + PA(16:0/18:2(9Z,12Z)); catalysed by 1-acyl-sn-glycerol-3-phosphate acyltransferase (Agpat1)
4. Transport: PA(16:0/18:2(9Z,12Z)) [Mitochondrial Outer Membrane] => PA(16:0/18:2(9Z,12Z)) [Mitochondrial Inner Membrane]
5. Cytidine triphosphate + PA(16:0/18:2(9Z,12Z)) => CDP-DG(16:0/18:2(9Z,12Z)) + Pyrophosphate; catalysed by Phosphatidate cytidylyltransferase (CdsA-RA); EC 2.7.7.41
6. CDP-DG(16:0/18:2(9Z,12Z)) + Glycerol 3-phosphate => Cytidine monophosphate + PGP(16:0/18:2(9Z,12Z)); catalysed by CDP-diacylglycerol--glycerol-3-phosphate 3-phosphatidyltransferase (PL D); EC 2.7.8.5
7. Water + PGP(16:0/18:2(9Z,12Z)) => PG(16:0/18:2(9Z,12Z)) + Phosphate; catalysed by Phosphatidylglycerophosphatase and protein-tyrosine phosphatase 1 (PTPMT1)
8. CDP-DG(20:4(8Z,11Z,14Z,17Z)/22:1(13Z)) + PG(16:0/18:2(9Z,12Z)) => Cytidine monophosphate + CL(16:0/18:2(9Z,12Z)/20:4(8Z,11Z,14Z,17Z)/22:1(13Z)); catalysed by Probable cardiolipin synthase (CMP-forming) (CLS)

Linked pathways
Glycolysis via Dihydroxyacetone phosphate

References
PMID 21676256, PMID 22409430, PMID 21985965, PMID 10731132, PMID 12537568, PMID 12537572